SRR9275498.asm1 (Gibbons-Lab/2021_microbiome_course_data): Nucleotide Salvage Pathway
Organism: an organism or community that the file does not name
83 reactions and 45 genes.
The model file names no subsystems; reactions are grouped by the subsystem or pathway that their identifiers have in BiGG, VMH, KEGG or MetaCyc, so a group may be only a fragment of its pathway.

1. Adenine deaminase (ADD), EC 3.5.4.2
   Adenine + H2O + H+ -> Hypoxanthine + Ammonium  (cytosol)
   Genes: k141_0_95

2. Hypoxanthine phosphoribosyltransferase (Hypoxanthine) (HXPRT), EC 2.4.2.8
   Hypoxanthine + 5-Phospho-alpha-D-ribose 1-diphosphate -> IMP + Diphosphate  (cytosol)
   Genes: k141_73_275

3. Purine-nucleoside phosphorylase (Inosine) (PUNP5), EC 2.4.2.1, 2.4.2.15
   Inosine + Phosphate <-> Hypoxanthine + Alpha-D-Ribose 1-phosphate  (cytosol)

4. Purine-nucleoside phosphorylase (Deoxyinosine) (PUNP6), EC 2.4.2.1, 2.4.2.4
   Deoxyinosine + Phosphate <-> 2-Deoxy-D-ribose 1-phosphate + Hypoxanthine  (cytosol)

5. Thymidine phosphorylase (TMDPP), EC 2.4.2.2, 2.4.2.4
   Phosphate + Thymidine <-> 2-Deoxy-D-ribose 1-phosphate + Thymine  (cytosol)

6. Pyrimidine-nucleoside phosphorylase (uracil) (PYNP2r), EC 2.4.2.2, 2.4.2.3
   Phosphate + Uridine <-> Alpha-D-Ribose 1-phosphate + Uracil  (cytosol)

7. Dihydrouracil dehydrogenase (NAD) (DURADx), EC 1.3.1.1
   5,6-dihydrouracil + NAD+ <-> H+ + NADH + Uracil  (cytosol)
   Genes: k141_71_3

8. Uracil phosphoribosyltransferase (UPPRT), EC 2.4.2.9
   5-Phospho-alpha-D-ribose 1-diphosphate + Uracil -> Diphosphate + UMP  (cytosol)
   Genes: k141_49_32

9. UMP kinase (UMPK), EC 2.7.4.14, 2.7.4.22, 2.7.4.4
   ATP + UMP <-> ADP + UDP  (cytosol)
   Genes: k141_53_70 or k141_74_41 or (k141_53_70 and k141_74_41)

10. Adenylate kinase (ADK1), EC 2.7.4.3
   AMP + ATP <-> 2 ADP  (cytosol)
   Genes: k141_66_70

11. Adentylate kinase (GTP) (ADK3), EC 2.7.4.10, 2.7.4.4
   AMP + GTP <-> ADP + GDP  (cytosol)
   Genes: k141_66_70

12. Adenylate cyclase (ADNCYC), EC 4.6.1.1
   ATP -> CAMP + Diphosphate  (cytosol)
   Genes: k141_31_67

13. 3',5'-cyclic-nucleotide phosphodiesterase (PDE1), EC 3.1.4.17, 3.1.4.53
   CAMP + H2O -> AMP + H+  (cytosol)

14. Adenosine kinase (ADNK1), EC 2.7.1.20, 2.7.1.74
   Adenosine + ATP -> ADP + AMP + H+  (cytosol)
   Genes: k141_66_70

15. ADPribose diphosphatase (ADPRDP), EC 3.6.1.13
   ADPribose + H2O -> AMP + 2 H+ + Alpha-D-Ribose 5-phosphate  (cytosol)
   Genes: k141_40_26 or k141_77_14

16. Adenine phosphoribosyltransferase (ADPT), EC 2.4.2.7, 2.4.2.8
   Adenine + 5-Phospho-alpha-D-ribose 1-diphosphate -> AMP + Diphosphate  (cytosol)
   Genes: k141_53_62 or k141_73_275

17. Ap4A synthetase (AP4AS), EC 2.7.7
   2 ATP + H+ -> P1,P4-Bis(5'-adenosyl) tetraphosphate + Diphosphate  (cytosol)
   Genes: k141_73_303

18. Ap4A hydrolase (AP4AH), EC 3.6.1.41
   P1,P4-Bis(5'-adenosyl) tetraphosphate + H2O -> 2 ADP + 2 H+  (cytosol)

19. ATP amine hydrolysis (spontaneous) (ATPHs), EC 3.5.4.17, 3.5.4.18
   ATP + H2O + H+ -> ITP + Ammonium  (cytosol)
   Genes: none (spontaneous)

20. Adentylate kinase (ITP) (ADK4)
   AMP + ITP <-> ADP + IDP  (cytosol)
   Genes: k141_66_70

21. Nucleoside triphosphate pyrophosphorylase (itp) (NTPP9), EC 3.6.1.-, 3.6.1.8, 3.6.1.9
   H2O + ITP -> H+ + IMP + Diphosphate  (cytosol)
   Genes: k141_48_26 or k141_50_161

22. Cytosine deaminase (CSND), EC 3.5.4.1
   Cytosine + H2O + H+ -> Ammonium + Uracil  (cytosol)
   Genes: k141_45_46 or k141_73_120

23. Cytidylate kinase (CMP) (CYTK1), EC 2.7.4.14, 2.7.4.25
   ATP + CMP <-> ADP + CDP  (cytosol)
   Genes: k141_53_70

24. Nucleoside-diphosphate kinase (ATP:CDP) (NDPK3), EC 2.7.4.6
   ATP + CDP <-> ADP + CTP  (cytosol)
   Genes: k141_66_70

25. Nucleoside-triphosphatase (CTP) (NTP5), EC 3.6.1.15, 3.6.1.5
   CTP + H2O -> CDP + H+ + Phosphate  (cytosol)
   Genes: k141_48_27

26. Pyruvate kinase(4) (PYK4), EC 2.7.1.40
   CDP + H+ + Phosphoenolpyruvate -> CTP + Pyruvate  (cytosol)
   Genes: k141_77_15

27. Nucleoside triphosphate pyrophosphorylase (ctp) (NTPP4), EC 3.6.1.65, 3.6.1.8, 3.6.1.9
   CTP + H2O -> CMP + H+ + Diphosphate  (cytosol)
   Genes: k141_0_90 or k141_12_12

28. Ribonucleoside triphosphate reductase  CTP (RNTR3), EC 1.17.4.2
   CTP + Reduced thioredoxin -> DCTP + H2O + Oxidized thioredoxin  (cytosol)
   Genes: k141_14_14 or k141_73_194 or (k141_73_193 and k141_73_194)

29. DCTP deaminase (DCTPD), EC 3.5.4.13
   DCTP + H2O + H+ -> DUTP + Ammonium  (cytosol)
   Genes: k141_45_42

30. DUTP diphosphatase (DUTPDP), EC 3.6.1.-, 3.6.1.23, 3.6.1.9
   DUTP + H2O -> DUMP + H+ + Diphosphate  (cytosol)
   Genes: k141_0_2 or k141_48_26 or k141_50_161

31. Thymidylate synthase (TMDS), EC 2.1.1.45
   DUMP + 5,10-Methylenetetrahydrofolate -> 7,8-Dihydrofolate + DTMP  (cytosol)
   Genes: k141_73_291

32. DTMP kinase (DTMPK), EC 2.7.4.12, 2.7.4.13, 2.7.4.9
   ATP + DTMP <-> ADP + DTDP  (cytosol)
   Genes: k141_71_67

33. Nucleoside-diphosphate kinase (ATP:dTDP) (NDPK4), EC 2.7.4.6
   ATP + DTDP <-> ADP + DTTP  (cytosol)
   Genes: k141_66_70

34. Uridylate kinase (dUMP) (URIDK2r), EC 2.7.4.13, 2.7.4.4, 2.7.4.9
   ATP + DUMP <-> ADP + DUDP  (cytosol)
   Genes: k141_53_70 or k141_71_67 or k141_74_41

35. Nucleoside-diphosphate kinase (ATP:dUDP) (NDPK6), EC 2.7.4.6
   ATP + DUDP <-> ADP + DUTP  (cytosol)
   Genes: k141_66_70

36. Nucleoside-diphosphate kinase (ATP:dCDP) (NDPK7), EC 2.7.4.6
   ATP + DCDP <-> ADP + DCTP  (cytosol)
   Genes: k141_66_70

37. Nucleoside triphosphate pyrophosphorylase (dctp) (NTPP3), EC 3.6.1.12, 3.6.1.65, 3.6.1.9
   DCTP + H2O -> DCMP + H+ + Diphosphate  (cytosol)
   Genes: k141_0_90 or k141_12_12

38. Cytidylate kinase (dCMP) (CYTK2), EC 2.7.4.13, 2.7.4.14, 2.7.4.25
   ATP + DCMP <-> ADP + DCDP  (cytosol)
   Genes: k141_53_70

39. Ribonucleoside-triphosphate reductase (CTP) (flavodoxin) (RNTR3c)
   CTP + Flavodoxin (reduced) - obsolete -> DCTP + Flavodoxin (oxidized) - obsolete + H2O  (cytosol)
   Genes: k141_73_194 or (k141_73_193 and k141_73_194)

40. Ribonucleoside-diphosphate reductase (CDP) (RNDR3), EC 1.17.4.1
   CDP + Reduced thioredoxin -> DCDP + H2O + Oxidized thioredoxin  (cytosol)
   Genes: k141_14_14 or k141_45_26 or (k141_14_14 and k141_45_26) or (k141_45_26 and k141_45_28) or (k141_45_25 and k141_45_26 and k141_45_28)

41. Ribonucleoside-diphosphate reductase (CDP) (glutaredoxin) (RNDR3b)
   CDP + Glutaredoxin (reduced) -> DCDP + Glutaredoxin (oxidized) + H2O  (cytosol)
   Genes: k141_45_26 and k141_45_28

42. Deoxyadenylate kinase (DADK), EC 2.7.4.11, 2.7.4.13, 2.7.4.3
   ATP + DAMP <-> ADP + DADP  (cytosol)
   Genes: k141_66_70

43. Nucleoside-diphosphate kinase (ATP:dADP) (NDPK8), EC 2.7.4.6
   ATP + DADP <-> ADP + DATP  (cytosol)
   Genes: k141_66_70

44. DATP amine hydrolysis (spontaneous) (DATPHs)
   DATP + H2O + H+ -> DITP(4-) + Ammonium  (cytosol)
   Genes: none (spontaneous)

45. Nucleoside triphosphate pyrophosphorylase (ditp) (NTPP10), EC 3.6.1.-, 3.6.1.66
   DITP(4-) + H2O -> DIMP C10H12N4O7P + H+ + Diphosphate  (cytosol)
   Genes: k141_48_26 or k141_50_161

46. 5'-nucleotidase (dIMP) (NTD12)
   DIMP C10H12N4O7P + H2O -> Deoxyinosine + Phosphate  (cytosol)

47. Diguanylate cyclase (DGUNC)
   2 GTP -> Cyclic diguanosine monophosphate + 2 Diphosphate  (cytosol)
   Genes: k141_48_61 or k141_48_62 or k141_73_100 or k141_73_94

48. GTP diphosphohydrolase (GTPH1), EC 3.6.1.5
   GTP + 2 H2O -> GMP + 2 H+ + 2 Phosphate  (cytosol)
   Genes: k141_0_1

49. Guanylate kinase (GMP:ATP) (GK1), EC 2.7.4.8
   ATP + GMP <-> ADP + GDP  (cytosol)
   Genes: k141_73_60

50. GTP amine hydrolysis (spontaneous) (GTPHs)
   GTP + H2O + H+ -> Ammonium + XTP  (cytosol)
   Genes: none (spontaneous)

51. Nucleoside triphosphate pyrophosphorylase (xtp) (NTPP11), EC 3.6.1.-, 3.6.1.66
   H2O + XTP -> H+ + Diphosphate + Xanthosine 5'-phosphate  (cytosol)
   Genes: k141_48_26 or k141_50_161

52. Guanine deaminase (GUAD), EC 3.5.4.3
   Guanine + H2O + H+ -> Ammonium + Xanthine  (cytosol)
   Genes: k141_45_46

53. Xanthine phosphoribosyltransferase (XPPT), EC 2.4.2.22, 2.4.2.8
   5-Phospho-alpha-D-ribose 1-diphosphate + Xanthine -> Diphosphate + Xanthosine 5'-phosphate  (cytosol)
   Genes: k141_50_12 or k141_73_275

54. Guanine phosphoribosyltransferase (GUAPRT), EC 2.4.2.22, 2.4.2.7, 2.4.2.8
   Guanine + 5-Phospho-alpha-D-ribose 1-diphosphate -> GMP + Diphosphate  (cytosol)
   Genes: k141_53_62 or k141_73_275

55. Inosine hydrolase (INSH), EC 3.2.2.1, 3.2.2.2, 3.2.2.8
   H2O + Inosine -> Hypoxanthine + D-Ribose  (cytosol)
   Genes: k141_48_53 or k141_73_30

56. Linear diguanylate phosphodiesterase (LDGUNPD)
   5-Phosphoguanylyl(3->5)guanosine + H2O -> 2 GMP + H+  (cytosol)

57. Nucleoside-diphosphate kinase (ATP:GDP) (NDPK1), EC 2.7.4.6
   ATP + GDP <-> ADP + GTP  (cytosol)
   Genes: k141_66_70

58. Nucleoside-diphosphate kinase (ATP:UDP) (NDPK2), EC 2.7.4.6
   ATP + UDP <-> ADP + UTP  (cytosol)
   Genes: k141_66_70

59. Nucleoside triphosphate pyrophosphorylase (utp) (NTPP8), EC 3.6.1.8, 3.6.1.9
   H2O + UTP -> H+ + Diphosphate + UMP  (cytosol)
   Genes: k141_48_26 or k141_50_161

60. Ribonucleoside triphosphate reductase  UTP (RNTR4), EC 1.17.4.2
   Reduced thioredoxin + UTP -> DUTP + H2O + Oxidized thioredoxin  (cytosol)
   Genes: k141_14_14 or k141_73_194 or (k141_73_193 and k141_73_194)

61. Ribonucleoside-triphosphate reductase (UTP) (flavodoxin) (RNTR4c)
   Flavodoxin (reduced) - obsolete + UTP -> DUTP + Flavodoxin (oxidized) - obsolete + H2O  (cytosol)
   Genes: k141_73_194 or (k141_73_193 and k141_73_194)

62. Nicotinate-nucleotide adenylyltransferase (NNATr), EC 2.7.7.1, 2.7.7.18
   ATP + H+ + Nicotinate D-ribonucleotide <-> Deamino-NAD+ + Diphosphate  (cytosol)
   Genes: k141_77_56

63. Nucleoside-triphosphatase (GTP) (NTP3), EC 3.6.1.15, 3.6.1.5, 3.6.5.1, 3.6.5.2, 3.6.5.3, 3.6.5.4, 3.6.5.5, 3.6.5.6
   GTP + H2O -> GDP + H+ + Phosphate  (cytosol)
   Genes: k141_0_126 or k141_66_86 or k141_77_121 or (k141_77_120 and k141_77_121)

64. Nucleoside triphosphate pyrophosphorylase (gtp) (NTPP2), EC 3.6.1.-, 3.6.1.8, 3.6.1.9
   GTP + H2O -> GMP + H+ + Diphosphate  (cytosol)
   Genes: k141_12_12 or k141_45_26 or k141_48_26 or k141_50_161

65. Nucleoside triphosphate tripolyhydrolase (NTPTP2)
   GTP + H2O -> Guanosine + Inorganic triphosphate  (cytosol)
   Genes: k141_77_174

66. Pyruvate kinase(2) (PYK2), EC 2.7.1.40
   H+ + Phosphoenolpyruvate + UDP -> Pyruvate + UTP  (cytosol)
   Genes: k141_77_15

67. Pyruvate kinase(3) (PYK3), EC 2.7.1.40
   GDP + H+ + Phosphoenolpyruvate -> GTP + Pyruvate  (cytosol)
   Genes: k141_77_15

68. Ribonucleoside-diphosphate reductase (ADP) (RNDR1), EC 1.17.4.1
   ADP + Reduced thioredoxin -> DADP + H2O + Oxidized thioredoxin  (cytosol)
   Genes: k141_14_14 or k141_45_26 or (k141_14_14 and k141_45_26) or (k141_45_26 and k141_45_28) or (k141_45_25 and k141_45_26 and k141_45_28)

69. Ribonucleoside-diphosphate reductase (ADP) (glutaredoxin) (RNDR1b)
   ADP + Glutaredoxin (reduced) -> DADP + Glutaredoxin (oxidized) + H2O  (cytosol)
   Genes: k141_45_26 and k141_45_28

70. Ribonucleoside-diphosphate reductase (GDP) (RNDR2), EC 1.17.4.1
   GDP + Reduced thioredoxin -> DGDP + H2O + Oxidized thioredoxin  (cytosol)
   Genes: k141_14_14 or k141_45_26 or (k141_14_14 and k141_45_26) or (k141_45_26 and k141_45_28) or (k141_45_25 and k141_45_26 and k141_45_28)

71. Deoxyguanylate kinase (dGMP:ATP) (DGK1), EC 2.7.4.12, 2.7.4.13, 2.7.4.8
   ATP + DGMP <-> ADP + DGDP  (cytosol)
   Genes: k141_73_60

72. Nucleoside-diphosphate kinase (ATP:dGDP) (NDPK5), EC 2.7.4.6
   ATP + DGDP <-> ADP + DGTP  (cytosol)
   Genes: k141_66_70

73. Nucleoside triphosphate pyrophosphorylase (dgtp) (NTPP1), EC 3.6.1.-, 3.6.1.19, 3.6.1.9
   DGTP + H2O -> DGMP + H+ + Diphosphate  (cytosol)
   Genes: k141_12_12 or k141_48_26 or k141_50_161

74. Nucleoside triphosphate tripolyhydrolase (NTPTP1), EC 3.1.5.1
   DGTP + H2O -> Deoxyguanosine + Inorganic triphosphate  (cytosol)
   Genes: k141_77_174

75. Ribonucleoside-diphosphate reductase (GDP) (glutaredoxin) (RNDR2b)
   GDP + Glutaredoxin (reduced) -> DGDP + Glutaredoxin (oxidized) + H2O  (cytosol)
   Genes: k141_45_26 and k141_45_28

76. Ribonucleoside-diphosphate reductase (UDP) (RNDR4), EC 1.17.4.1
   Reduced thioredoxin + UDP -> DUDP + H2O + Oxidized thioredoxin  (cytosol)
   Genes: k141_14_14 or k141_45_26 or (k141_14_14 and k141_45_26) or (k141_45_26 and k141_45_28) or (k141_45_25 and k141_45_26 and k141_45_28)

77. Ribonucleoside-diphosphate reductase (UDP) (glutaredoxin) (RNDR4b)
   Glutaredoxin (reduced) + UDP -> DUDP + Glutaredoxin (oxidized) + H2O  (cytosol)
   Genes: k141_45_26 and k141_45_28

78. Ribonucleoside triphosphate reductase  ATP (RNTR1), EC 1.17.4.2
   ATP + Reduced thioredoxin -> DATP + H2O + Oxidized thioredoxin  (cytosol)
   Genes: k141_14_14 or k141_73_194 or (k141_73_193 and k141_73_194)

79. Ribonucleoside-triphosphate reductase (ATP) (flavodoxin) (RNTR1c)
   ATP + Flavodoxin (reduced) - obsolete -> DATP + Flavodoxin (oxidized) - obsolete + H2O  (cytosol)
   Genes: k141_73_194 or (k141_73_193 and k141_73_194)

80. Ribonucleoside triphosphate reductase  GTP (RNTR2), EC 1.17.4.2
   GTP + Reduced thioredoxin -> DGTP + H2O + Oxidized thioredoxin  (cytosol)
   Genes: k141_14_14 or k141_73_194 or (k141_73_193 and k141_73_194)

81. Ribonucleoside-triphosphate reductase (GTP) (flavodoxin) (RNTR2c)
   Flavodoxin (reduced) - obsolete + GTP -> DGTP + Flavodoxin (oxidized) - obsolete + H2O  (cytosol)
   Genes: k141_73_194 or (k141_73_193 and k141_73_194)

82. Thymidine kinase (ATP:thymidine) (TMDK1), EC 2.7.1.145, 2.7.1.21
   ATP + Thymidine -> ADP + DTMP + H+  (cytosol)
   Genes: k141_71_67

83. Xanthosine hydrolase (XTSNH), EC 3.2.2.1
   H2O + Xanthosine -> D-Ribose + Xanthine  (cytosol)
   Genes: k141_73_30